Metabolic pathways - Streptomyces noursei ATCC 11455 (part 2 of 10)
KEGG pathway snr01100
Organism: Streptomyces noursei ATCC 11455 (Prokaryotes > Bacteria > Actinomycetota > Streptomyces)
Projected from a reference pathway through KEGG orthologs, so not all of it need apply to this organism.

Valine/isoleucine biosynthesis, pyruvate => valine / 2-oxobutanoate => isoleucine (module M00019, complete in this genome)
7) (S)-2-Aceto-2-hydroxybutanoate <=> (R)-3-Hydroxy-3-methyl-2-oxopentanoate (R05069, EC 1.1.1.86). Catalysed by ketol-acid reductoisomerase: ilvC.
8) (R)-3-Hydroxy-3-methyl-2-oxopentanoate => (R)-2,3-Dihydroxy-3-methylpentanoate. (R)-2,3-Dihydroxy-3-methylpentanoate + NADP+ <=> (R)-3-Hydroxy-3-methyl-2-oxopentanoate + NADPH + H+ (R05068, EC 1.1.1.86). Catalysed by ketol-acid reductoisomerase: ilvC.
9) (R)-2,3-Dihydroxy-3-methylpentanoate <=> (S)-3-Methyl-2-oxopentanoic acid. (R)-2,3-Dihydroxy-3-methylpentanoate <=> (S)-3-Methyl-2-oxopentanoic acid + H2O (R05070, EC 4.2.1.9). Catalysed by dihydroxy-acid dehydratase: ilvD.
10) (S)-3-Methyl-2-oxopentanoic acid <=> L-Isoleucine. L-Isoleucine + 2-Oxoglutarate <=> (S)-3-Methyl-2-oxopentanoic acid + L-Glutamate (R02199, EC 2.6.1.42). Catalysed by branched-chain amino acid aminotransferase: SNOUR_12620, SNOUR_14000, SNOUR_32725.

De novo purine biosynthesis, PRPP + glutamine => IMP (module M00048, complete in this genome)
1) 5-Phospho-alpha-D-ribose 1-diphosphate + L-Glutamine <=> 5-Phosphoribosylamine. 5-Phosphoribosylamine + Diphosphate + L-Glutamate <=> L-Glutamine + 5-Phospho-alpha-D-ribose 1-diphosphate + H2O (R01072, EC 2.4.2.14). Catalysed by amidophosphoribosyltransferase: purF (SNOUR_22270).
2) 5-Phosphoribosylamine <=> 5'-Phosphoribosylglycinamide. ATP + 5-Phosphoribosylamine + Glycine <=> ADP + Orthophosphate + 5'-Phosphoribosylglycinamide (R04144, EC 6.3.4.13). Catalysed by phosphoribosylamine---glycine ligase: purD (SNOUR_22205).
3) 5'-Phosphoribosylglycinamide <=> 5'-Phosphoribosyl-N-formylglycinamide. 10-Formyltetrahydrofolate + 5'-Phosphoribosylglycinamide <=> Tetrahydrofolate + 5'-Phosphoribosyl-N-formylglycinamide (R04325, EC 2.1.2.2). Catalysed by phosphoribosylglycinamide formyltransferase 1: purN (SNOUR_17165).
4) 5'-Phosphoribosyl-N-formylglycinamide <=> 2-(Formamido)-N1-(5'-phosphoribosyl)acetamidine. ATP + 5'-Phosphoribosyl-N-formylglycinamide + L-Glutamine + H2O <=> ADP + Orthophosphate + 2-(Formamido)-N1-(5'-phosphoribosyl)acetamidine + L-Glutamate (R04463, EC 6.3.5.3). Catalysed by phosphoribosylformylglycinamidine synthase subunit PurS: SNOUR_22250; phosphoribosylformylglycinamidine synthase subunit PurQ / glutaminase: purQ (SNOUR_22255); phosphoribosylformylglycinamidine synthase subunit PurL: purL (SNOUR_22260).
5) 2-(Formamido)-N1-(5'-phosphoribosyl)acetamidine <=> Aminoimidazole ribotide. ATP + 2-(Formamido)-N1-(5'-phosphoribosyl)acetamidine <=> ADP + Orthophosphate + Aminoimidazole ribotide (R04208, EC 6.3.3.1). Catalysed by phosphoribosylformylglycinamidine cyclo-ligase: purM (SNOUR_22275).
6) Aminoimidazole ribotide <=> 5-Carboxyamino-1-(5-phospho-D-ribosyl)imidazole. ATP + Aminoimidazole ribotide + HCO3- <=> ADP + Orthophosphate + 5-Carboxyamino-1-(5-phospho-D-ribosyl)imidazole (R07404, EC 6.3.4.18). Catalysed by 5-(carboxyamino)imidazole ribonucleotide synthase: purK (SNOUR_25105).
7) 5-Carboxyamino-1-(5-phospho-D-ribosyl)imidazole <=> 1-(5-Phospho-D-ribosyl)-5-amino-4-imidazolecarboxylate (R07405, EC 5.4.99.18). Catalysed by 5-(carboxyamino)imidazole ribonucleotide mutase: SNOUR_25110.
8) 1-(5-Phospho-D-ribosyl)-5-amino-4-imidazolecarboxylate <=> 1-(5'-Phosphoribosyl)-5-amino-4-(N-succinocarboxamide)-imidazole. ATP + 1-(5-Phospho-D-ribosyl)-5-amino-4-imidazolecarboxylate + L-Aspartate <=> ADP + Orthophosphate + 1-(5'-Phosphoribosyl)-5-amino-4-(N-succinocarboxamide)-imidazole (R04591, EC 6.3.2.6). Catalysed by phosphoribosylaminoimidazole-succinocarboxamide synthase: purC (SNOUR_22230).
9) 1-(5'-Phosphoribosyl)-5-amino-4-(N-succinocarboxamide)-imidazole <=> 1-(5'-Phosphoribosyl)-5-amino-4-imidazolecarboxamide. 1-(5'-Phosphoribosyl)-5-amino-4-(N-succinocarboxamide)-imidazole <=> Fumarate + 1-(5'-Phosphoribosyl)-5-amino-4-imidazolecarboxamide (R04559, EC 4.3.2.2). Catalysed by adenylosuccinate lyase: SNOUR_06085.
10) 1-(5'-Phosphoribosyl)-5-amino-4-imidazolecarboxamide <=> 1-(5'-Phosphoribosyl)-5-formamido-4-imidazolecarboxamide. 10-Formyltetrahydrofolate + 1-(5'-Phosphoribosyl)-5-amino-4-imidazolecarboxamide <=> Tetrahydrofolate + 1-(5'-Phosphoribosyl)-5-formamido-4-imidazolecarboxamide (R04560, EC 2.1.2.3). Catalysed by phosphoribosylaminoimidazolecarboxamide formyltransferase / IMP cyclohydrolase: purH (SNOUR_17160).
11) 1-(5'-Phosphoribosyl)-5-formamido-4-imidazolecarboxamide <=> IMP. IMP + H2O <=> 1-(5'-Phosphoribosyl)-5-formamido-4-imidazolecarboxamide (R01127, EC 3.5.4.10). Catalysed by phosphoribosylaminoimidazolecarboxamide formyltransferase / IMP cyclohydrolase: purH.

Glycolysis (Embden-Meyerhof pathway), glucose => pyruvate (module M00001, complete in this genome)
1) alpha-D-Glucose <=> alpha-D-Glucose 6-phosphate. ATP + alpha-D-Glucose <=> ADP + alpha-D-Glucose 6-phosphate (R01786, EC 2.7.1.2). Catalysed by glucokinase: SNOUR_11000, SNOUR_18075, glkA (SNOUR_29725), SNOUR_33410. Alternatively: Polyphosphate + alpha-D-Glucose <=> Polyphosphate + alpha-D-Glucose 6-phosphate (R02189, EC 2.7.1.63). Catalysed by polyphosphate glucokinase: SNOUR_16060.
2) alpha-D-Glucose 6-phosphate <=> D-Fructose 6-phosphate. Reaction R13199 (pgi), as in step 9 of module M00004.
3) D-Fructose 6-phosphate <=> D-Fructose 1,6-bisphosphate. ATP + D-Fructose 6-phosphate <=> ADP + D-Fructose 1,6-bisphosphate (R00756, EC 2.7.1.11). Catalysed by 6-phosphofructokinase 2: SNOUR_02555; ATP-dependent phosphofructokinase / diphosphate-dependent phosphofructokinase: pfkA3 (SNOUR_05765), pfkA2 (SNOUR_14515), pfkA1 (SNOUR_29760).
4) D-Fructose 1,6-bisphosphate <=> Glycerone phosphate + D-Glyceraldehyde 3-phosphate (R01068, EC 4.1.2.13). Catalysed by fructose-bisphosphate aldolase, class II: SNOUR_09120, fba (SNOUR_22110).
5) Glycerone phosphate <=> D-Glyceraldehyde 3-phosphate. D-Glyceraldehyde 3-phosphate <=> Glycerone phosphate (R01015, EC 5.3.1.1). Catalysed by triosephosphate isomerase (TIM): tpiA (SNOUR_30660).
6) D-Glyceraldehyde 3-phosphate <=> 3-Phospho-D-glyceroyl phosphate. D-Glyceraldehyde 3-phosphate + Orthophosphate + NAD+ <=> 3-Phospho-D-glyceroyl phosphate + NADH + H+ (R01061, EC 1.2.1.12). Catalysed by glyceraldehyde 3-phosphate dehydrogenase (phosphorylating): gap (SNOUR_30650), SNOUR_35775.
7) 3-Phospho-D-glyceroyl phosphate <=> 3-Phospho-D-glycerate. ATP + 3-Phospho-D-glycerate <=> ADP + 3-Phospho-D-glyceroyl phosphate (R01512, EC 2.7.2.3). Catalysed by phosphoglycerate kinase: pgk (SNOUR_30655).
8) 3-Phospho-D-glycerate <=> 2-Phospho-D-glycerate. 2-Phospho-D-glycerate <=> 3-Phospho-D-glycerate (R01518, EC 5.4.2.11). Catalysed by 2,3-bisphosphoglycerate-dependent phosphoglycerate mutase: gpmA (SNOUR_18235); 2,3-bisphosphoglycerate-dependent phosphoglycerate mutase: SNOUR_07945.
9) 2-Phospho-D-glycerate <=> Phosphoenolpyruvate. 2-Phospho-D-glycerate <=> Phosphoenolpyruvate + H2O (R00658, EC 4.2.1.11). Catalysed by enolase 1/2/3: eno1 (SNOUR_24895).
10) Phosphoenolpyruvate <=> Pyruvate. ATP + Pyruvate <=> ADP + Phosphoenolpyruvate (R00200, EC 2.7.1.40). Catalysed by pyruvate kinase: SNOUR_14530, SNOUR_30335.

Histidine biosynthesis, PRPP => histidine (module M00026, complete in this genome)
1) 5-Phospho-alpha-D-ribose 1-diphosphate <=> 1-(5-Phospho-D-ribosyl)-ATP. 1-(5-Phospho-D-ribosyl)-ATP + Diphosphate <=> ATP + 5-Phospho-alpha-D-ribose 1-diphosphate (R01071, EC 2.4.2.17). Catalysed by ATP phosphoribosyltransferase: hisG (SNOUR_33250).
2) 1-(5-Phospho-D-ribosyl)-ATP <=> Phosphoribosyl-AMP. 1-(5-Phospho-D-ribosyl)-ATP + H2O <=> Phosphoribosyl-AMP + Diphosphate (R04035, EC 3.6.1.31). Catalysed by phosphoribosyl-ATP pyrophosphohydrolase: hisE (SNOUR_33245).
3) Phosphoribosyl-AMP <=> 5-(5-Phospho-D-ribosylaminoformimino)-1-(5-phosphoribosyl)-imidazole-4-carboxamide. Phosphoribosyl-AMP + H2O <=> 5-(5-Phospho-D-ribosylaminoformimino)-1-(5-phosphoribosyl)-imidazole-4-carboxamide (R04037, EC 3.5.4.19). Catalysed by phosphoribosyl-AMP cyclohydrolase: hisI (SNOUR_30160).
4) 5-(5-Phospho-D-ribosylaminoformimino)-1-(5-phosphoribosyl)-imidazole-4-carboxamide <=> N-(5'-Phospho-D-1'-ribulosylformimino)-5-amino-1-(5''-phospho-D-ribosyl)-4-imidazolecarboxamide (R04640, EC 5.3.1.16). Catalysed by phosphoribosyl isomerase A: priA (SNOUR_30115).
5) N-(5'-Phospho-D-1'-ribulosylformimino)-5-amino-1-(5''-phospho-D-ribosyl)-4-imidazolecarboxamide <=> D-erythro-1-(Imidazol-4-yl)glycerol 3-phosphate. N-(5'-Phospho-D-1'-ribulosylformimino)-5-amino-1-(5''-phospho-D-ribosyl)-4-imidazolecarboxamide + L-Glutamine <=> D-erythro-1-(Imidazol-4-yl)glycerol 3-phosphate + 1-(5'-Phosphoribosyl)-5-amino-4-imidazolecarboxamide + L-Glutamate (R04558, EC 4.3.2.10). Catalysed by imidazole glycerol-phosphate synthase subunit HisF: hisF (SNOUR_30125); imidazole glycerol-phosphate synthase subunit HisH: hisH (SNOUR_30110).
6) D-erythro-1-(Imidazol-4-yl)glycerol 3-phosphate <=> 3-(Imidazol-4-yl)-2-oxopropyl phosphate. D-erythro-1-(Imidazol-4-yl)glycerol 3-phosphate <=> 3-(Imidazol-4-yl)-2-oxopropyl phosphate + H2O (R03457, EC 4.2.1.19). Catalysed by imidazoleglycerol-phosphate dehydratase: hisB (SNOUR_30100).
7) 3-(Imidazol-4-yl)-2-oxopropyl phosphate <=> L-Histidinol phosphate. L-Histidinol phosphate + 2-Oxoglutarate <=> 3-(Imidazol-4-yl)-2-oxopropyl phosphate + L-Glutamate (R03243, EC 2.6.1.9). Catalysed by histidinol-phosphate aminotransferase: SNOUR_07165, pat (SNOUR_20665), hisC (SNOUR_30095), SNOUR_30920.
8) L-Histidinol phosphate <=> L-Histidinol. L-Histidinol phosphate + H2O <=> L-Histidinol + Orthophosphate (R03013, EC 3.1.3.15). Catalysed by histidinol-phosphatase: hisN (SNOUR_15430).
9) L-Histidinol <=> L-Histidinal. L-Histidinol + NAD+ <=> L-Histidinal + NADH + H+ (R03012, EC 1.1.1.23). Catalysed by histidinol dehydrogenase: hisD (SNOUR_30090).
10) L-Histidinal <=> L-Histidine. L-Histidinal + H2O + NAD+ <=> L-Histidine + NADH + H+ (R01163, EC 1.1.1.23). Catalysed by histidinol dehydrogenase: hisD.

Lysine biosynthesis, succinyl-DAP pathway, aspartate => lysine (module M00016, complete in this genome)
1) L-Aspartate <=> 4-Phospho-L-aspartate. ATP + L-Aspartate <=> ADP + 4-Phospho-L-aspartate (R00480, EC 2.7.2.4). Catalysed by aspartate kinase: SNOUR_02040, SNOUR_07215, ask (SNOUR_19785).
2) 4-Phospho-L-aspartate <=> L-Aspartate 4-semialdehyde. L-Aspartate 4-semialdehyde + Orthophosphate + NADP+ <=> 4-Phospho-L-aspartate + NADPH + H+ (R02291, EC 1.2.1.11). Catalysed by aspartate-semialdehyde dehydrogenase: SNOUR_02045, SNOUR_19780, SNOUR_27145.
3) L-Aspartate 4-semialdehyde <=> (2S,4S)-4-Hydroxy-2,3,4,5-tetrahydrodipicolinate. L-Aspartate 4-semialdehyde + Pyruvate <=> (2S,4S)-4-Hydroxy-2,3,4,5-tetrahydrodipicolinate + H2O (R10147, EC 4.3.3.7). Catalysed by 4-hydroxy-tetrahydrodipicolinate synthase: dapA2 (SNOUR_13080), SNOUR_29145.
4) (2S,4S)-4-Hydroxy-2,3,4,5-tetrahydrodipicolinate <=> 2,3,4,5-Tetrahydrodipicolinate. 2,3,4,5-Tetrahydrodipicolinate + NAD+ + H2O <=> (2S,4S)-4-Hydroxy-2,3,4,5-tetrahydrodipicolinate + NADH + H+ (R04198, EC 1.17.1.8). Catalysed by 4-hydroxy-tetrahydrodipicolinate reductase: dapB (SNOUR_13105). Alternatively: 2,3,4,5-Tetrahydrodipicolinate + NADP+ + H2O <=> (2S,4S)-4-Hydroxy-2,3,4,5-tetrahydrodipicolinate + NADPH + H+ (R04199, EC 1.17.1.8). Catalysed by 4-hydroxy-tetrahydrodipicolinate reductase: dapB.
5) 2,3,4,5-Tetrahydrodipicolinate <=> N-Succinyl-2-L-amino-6-oxoheptanedioate. Succinyl-CoA + 2,3,4,5-Tetrahydrodipicolinate + H2O <=> CoA + N-Succinyl-2-L-amino-6-oxoheptanedioate (R04365, EC 2.3.1.117). Catalysed by 2,3,4,5-tetrahydropyridine-2,6-dicarboxylate N-succinyltransferase: dapD (SNOUR_30790).
6) N-Succinyl-2-L-amino-6-oxoheptanedioate <=> N-Succinyl-LL-2,6-diaminoheptanedioate. N-Succinyl-LL-2,6-diaminoheptanedioate + 2-Oxoglutarate <=> N-Succinyl-2-L-amino-6-oxoheptanedioate + L-Glutamate (R04475, EC 2.6.1.17). Catalysed by acetylornithine/N-succinyldiaminopimelate aminotransferase: argD (SNOUR_32570), SNOUR_40885; N-succinyldiaminopimelate aminotransferase: dapC (SNOUR_22075).
7) N-Succinyl-LL-2,6-diaminoheptanedioate <=> LL-2,6-Diaminoheptanedioate. N-Succinyl-LL-2,6-diaminoheptanedioate + H2O <=> Succinate + LL-2,6-Diaminoheptanedioate (R02734, EC 3.5.1.18). Catalysed by succinyl-diaminopimelate desuccinylase: dapE (SNOUR_15790).
8) LL-2,6-Diaminoheptanedioate <=> meso-2,6-Diaminoheptanedioate (R02735, EC 5.1.1.7). Catalysed by diaminopimelate epimerase: dapF (SNOUR_12820).
9) meso-2,6-Diaminoheptanedioate <=> L-Lysine. meso-2,6-Diaminoheptanedioate <=> L-Lysine + CO2 (R00451, EC 4.1.1.20). Catalysed by diaminopimelate decarboxylase: SNOUR_04925, SNOUR_14845, SNOUR_20540, SNOUR_25005.

Cobalamin biosynthesis, cobyrinate a,c-diamide => cobalamin (module M00122, complete in this genome)
1) Cob(II)yrinate a,c diamide <=> Adenosyl cobyrinate a,c diamide. 2 ATP + 2 Cob(II)yrinate a,c diamide + [Reduced NADPH---hemoprotein reductase] <=> 2 Triphosphate + 2 Adenosyl cobyrinate a,c diamide + [Oxidized NADPH---hemoprotein reductase] (R12184, EC 2.5.1.17). Catalysed by cob(I)alamin adenosyltransferase: SNOUR_14715; cob(I)alamin adenosyltransferase: SNOUR_30940.
2) Adenosyl cobyrinate a,c diamide <=> Adenosyl cobyrinate hexaamide. Adenosyl cobyrinate a,c diamide + 4 L-Glutamine + 4 ATP + 4 H2O <=> Adenosyl cobyrinate hexaamide + 4 L-Glutamate + 4 Orthophosphate + 4 ADP (R05225, EC 6.3.5.10). Catalysed by adenosylcobyric acid synthase: cobQ (SNOUR_30950).
3) Adenosyl cobyrinate hexaamide <=> Adenosyl cobinamide. ATP + Adenosyl cobyrinate hexaamide + (R)-1-Aminopropan-2-ol <=> ADP + Orthophosphate + Adenosyl cobinamide (R07302, EC 6.3.1.10). Catalysed by adenosylcobinamide-phosphate synthase: cobD (SNOUR_30955).
4) Adenosyl cobinamide <=> Adenosyl cobinamide phosphate. Adenosyl cobinamide + ATP <=> Adenosyl cobinamide phosphate + ADP (R05221, EC 2.7.1.156). Catalysed by adenosylcobinamide kinase / adenosylcobinamide-phosphate guanylyltransferase: SNOUR_29525. Alternatively: Adenosyl cobinamide + GTP <=> Adenosyl cobinamide phosphate + GDP (R06558, EC 2.7.1.156). Catalysed by adenosylcobinamide kinase / adenosylcobinamide-phosphate guanylyltransferase: SNOUR_29525.
* Alternative to steps 3-4: Adenosyl cobyrinate hexaamide <=> Adenosyl cobinamide phosphate. Adenosyl cobyrinate hexaamide + D-1-Aminopropan-2-ol O-phosphate + ATP <=> Adenosyl cobinamide phosphate + ADP + Orthophosphate (R06529, EC 6.3.1.10). Catalysed by adenosylcobinamide-phosphate synthase: cobD.
5) Adenosyl cobinamide phosphate <=> Adenosine-GDP-cobinamide. Adenosyl cobinamide phosphate + GTP <=> Adenosine-GDP-cobinamide + Diphosphate (R05222, EC 2.7.7.62). Catalysed by adenosylcobinamide kinase / adenosylcobinamide-phosphate guanylyltransferase: SNOUR_29525.
6) New starting compound: Dimethylbenzimidazole <=> N1-(5-Phospho-alpha-D-ribosyl)-5,6-dimethylbenzimidazole. Nicotinate D-ribonucleotide + Dimethylbenzimidazole <=> Nicotinate + N1-(5-Phospho-alpha-D-ribosyl)-5,6-dimethylbenzimidazole + H+ (R04148, EC 2.4.2.21). Catalysed by nicotinate-nucleotide--dimethylbenzimidazole phosphoribosyltransferase: cobT (SNOUR_29515), SNOUR_32670.
7) N1-(5-Phospho-alpha-D-ribosyl)-5,6-dimethylbenzimidazole <=> alpha-Ribazole. N1-(5-Phospho-alpha-D-ribosyl)-5,6-dimethylbenzimidazole + H2O <=> alpha-Ribazole + Orthophosphate (R04594, EC 3.1.3.73). Catalysed by ribonuclease H / adenosylcobalamin/alpha-ribazole phosphatase: SNOUR_28810.
8) Adenosine-GDP-cobinamide + alpha-Ribazole <=> Cobamide coenzyme. Cobamide coenzyme + GMP <=> Adenosine-GDP-cobinamide + alpha-Ribazole (R05223, EC 2.7.8.26). Catalysed by adenosylcobinamide-GDP ribazoletransferase: SNOUR_29500.

Leucine degradation, leucine => acetoacetate + acetyl-CoA (module M00036, complete in this genome)
1) L-Leucine <=> 4-Methyl-2-oxopentanoate. L-Leucine + 2-Oxoglutarate <=> 4-Methyl-2-oxopentanoate + L-Glutamate (R01090, EC 2.6.1.42). Catalysed by branched-chain amino acid aminotransferase: SNOUR_12620, SNOUR_14000, SNOUR_32725.
2) 4-Methyl-2-oxopentanoate + Enzyme N6-(lipoyl)lysine => [Dihydrolipoyllysine-residue (2-methylpropanoyl)transferase] S-(3-methylbutanoyl)dihydrolipoyllysine. 4-Methyl-2-oxopentanoate + Thiamin diphosphate <=> 3-Methyl-1-hydroxybutyl-ThPP + CO2 (R07601, EC 1.2.4.4). Catalysed by 2-oxoisovalerate dehydrogenase E1 component subunit alpha: SNOUR_21515, SNOUR_21585; 2-oxoisovalerate dehydrogenase E1 component subunit beta: bkdB (SNOUR_21520), pdhB (SNOUR_21590). Then: 3-Methyl-1-hydroxybutyl-ThPP + Enzyme N6-(lipoyl)lysine <=> [Dihydrolipoyllysine-residue (2-methylpropanoyl)transferase] S-(3-methylbutanoyl)dihydrolipoyllysine + Thiamin diphosphate (R07602, EC 1.2.4.4). Catalysed by 2-oxoisovalerate dehydrogenase E1 component subunit alpha: SNOUR_21515, SNOUR_21585; 2-oxoisovalerate dehydrogenase E1 component subunit beta: bkdB, pdhB.
3) [Dihydrolipoyllysine-residue (2-methylpropanoyl)transferase] S-(3-methylbutanoyl)dihydrolipoyllysine <=> 3-Methylbutanoyl-CoA + Enzyme N6-(dihydrolipoyl)lysine. 3-Methylbutanoyl-CoA + Enzyme N6-(dihydrolipoyl)lysine <=> CoA + [Dihydrolipoyllysine-residue (2-methylpropanoyl)transferase] S-(3-methylbutanoyl)dihydrolipoyllysine (R04097, EC 2.3.1.168). Catalysed by 2-oxoisovalerate dehydrogenase E2 component (dihydrolipoyl transacylase): SNOUR_21525, SNOUR_21595.
4) Enzyme N6-(dihydrolipoyl)lysine <=> Enzyme N6-(lipoyl)lysine. Reaction R07618 (SNOUR_29490, lpd), as in step 6 of module M00009.
5) From the product of step 3: 3-Methylbutanoyl-CoA <=> 3-Methylcrotonyl-CoA. 3-Methylbutanoyl-CoA + FAD <=> 3-Methylcrotonyl-CoA + FADH2 (R04095, EC 1.3.8.7). Catalysed by acyl-CoA dehydrogenase: SNOUR_09725, SNOUR_12070, SNOUR_31890, SNOUR_37370, SNOUR_38480, SNOUR_41005.
6) 3-Methylcrotonyl-CoA <=> 3-Methylglutaconyl-CoA. ATP + 3-Methylcrotonyl-CoA + HCO3- <=> ADP + Orthophosphate + 3-Methylglutaconyl-CoA (R04138, EC 6.4.1.4). Catalysed by 3-methylcrotonyl-CoA carboxylase alpha subunit: SNOUR_26460; 3-methylcrotonyl-CoA carboxylase beta subunit: SNOUR_26465.
7) 3-Methylglutaconyl-CoA <=> (S)-3-Hydroxy-3-methylglutaryl-CoA. (S)-3-Hydroxy-3-methylglutaryl-CoA <=> 3-Methylglutaconyl-CoA + H2O (R02085, EC 4.2.1.18). Catalysed by methylglutaconyl-CoA hydratase: SNOUR_06280.
8) (S)-3-Hydroxy-3-methylglutaryl-CoA <=> Acetoacetate. (S)-3-Hydroxy-3-methylglutaryl-CoA <=> Acetyl-CoA + Acetoacetate (R01360, EC 4.1.3.4). Catalysed by hydroxymethylglutaryl-CoA lyase: SNOUR_26455.

Gluconeogenesis, oxaloacetate => fructose-6P (module M00003, complete in this genome)
1) Oxaloacetate <=> Phosphoenolpyruvate. GTP + Oxaloacetate <=> GDP + Phosphoenolpyruvate + CO2 (R00431, EC 4.1.1.32). Catalysed by phosphoenolpyruvate carboxykinase (GTP): pckG (SNOUR_16390). Alternatively: ITP + Oxaloacetate <=> IDP + Phosphoenolpyruvate + CO2 (R00726, EC 4.1.1.32). Catalysed by phosphoenolpyruvate carboxykinase (GTP): pckG.
2) Phosphoenolpyruvate <=> 2-Phospho-D-glycerate. Reaction R00658 (eno1), as in step 9 of module M00001.
3) 2-Phospho-D-glycerate <=> 3-Phospho-D-glycerate. Reaction R01518 (gpmA, SNOUR_07945), as in step 8 of module M00001.
4) 3-Phospho-D-glycerate <=> 3-Phospho-D-glyceroyl phosphate. Reaction R01512 (pgk), as in step 7 of module M00001.
5) 3-Phospho-D-glyceroyl phosphate <=> D-Glyceraldehyde 3-phosphate. Reaction R01061 (gap, SNOUR_35775), as in step 6 of module M00001.
6) D-Glyceraldehyde 3-phosphate <=> Glycerone phosphate. Reaction R01015 (tpiA), as in step 5 of module M00001.
7) Glycerone phosphate + D-Glyceraldehyde 3-phosphate <=> D-Fructose 1,6-bisphosphate. Reaction R01068 (SNOUR_09120, fba), as in step 4 of module M00001.
8) D-Fructose 1,6-bisphosphate <=> D-Fructose 6-phosphate. D-Fructose 1,6-bisphosphate + H2O <=> D-Fructose 6-phosphate + Orthophosphate (R00762, EC 3.1.3.11). Catalysed by fructose-1,6-bisphosphatase II: glpX (SNOUR_16095).

C5 isoprenoid biosynthesis, non-mevalonate pathway (module M00096, complete in this genome)
1) D-Glyceraldehyde 3-phosphate + Pyruvate <=> 1-Deoxy-D-xylulose 5-phosphate. Pyruvate + D-Glyceraldehyde 3-phosphate <=> 1-Deoxy-D-xylulose 5-phosphate + CO2 (R05636, EC 2.2.1.7). Catalysed by 1-deoxy-D-xylulose-5-phosphate synthase: dxs2 (SNOUR_11975), dxs1 (SNOUR_40520).
2) 1-Deoxy-D-xylulose 5-phosphate <=> 2-C-Methyl-D-erythritol 4-phosphate. 2-C-Methyl-D-erythritol 4-phosphate + NADP+ <=> 1-Deoxy-D-xylulose 5-phosphate + NADPH + H+ (R05688, EC 1.1.1.267). Catalysed by 1-deoxy-D-xylulose-5-phosphate reductoisomerase: dxr (SNOUR_13360).
3) 2-C-Methyl-D-erythritol 4-phosphate <=> 4-(Cytidine 5'-diphospho)-2-C-methyl-D-erythritol. 2-C-Methyl-D-erythritol 4-phosphate + CTP <=> 4-(Cytidine 5'-diphospho)-2-C-methyl-D-erythritol + Diphosphate (R05633, EC 2.7.7.60). Catalysed by 2-C-methyl-D-erythritol 4-phosphate cytidylyltransferase: ispD (SNOUR_18200).
4) 4-(Cytidine 5'-diphospho)-2-C-methyl-D-erythritol <=> 2-Phospho-4-(cytidine 5'-diphospho)-2-C-methyl-D-erythritol. 4-(Cytidine 5'-diphospho)-2-C-methyl-D-erythritol + ATP <=> 2-Phospho-4-(cytidine 5'-diphospho)-2-C-methyl-D-erythritol + ADP (R05634, EC 2.7.1.148). Catalysed by 4-diphosphocytidyl-2-C-methyl-D-erythritol kinase: ispE (SNOUR_24640).
5) 2-Phospho-4-(cytidine 5'-diphospho)-2-C-methyl-D-erythritol <=> 2-C-Methyl-D-erythritol 2,4-cyclodiphosphate. 2-Phospho-4-(cytidine 5'-diphospho)-2-C-methyl-D-erythritol <=> 2-C-Methyl-D-erythritol 2,4-cyclodiphosphate + CMP (R05637, EC 4.6.1.12). Catalysed by 2-C-methyl-D-erythritol 2,4-cyclodiphosphate synthase: ispF (SNOUR_18195).
6) 2-C-Methyl-D-erythritol 2,4-cyclodiphosphate <=> 1-Hydroxy-2-methyl-2-butenyl 4-diphosphate. 2-C-Methyl-D-erythritol 2,4-cyclodiphosphate + 2 Reduced ferredoxin <=> 1-Hydroxy-2-methyl-2-butenyl 4-diphosphate + H2O + 2 Oxidized ferredoxin (R08689, EC 1.17.7.1). Catalysed by (E)-4-hydroxy-3-methylbut-2-enyl-diphosphate synthase: ispG1 (SNOUR_13350), ispG (SNOUR_40515). Alternatively: 1-Hydroxy-2-methyl-2-butenyl 4-diphosphate + H2O + Oxidized flavodoxin <=> 2-C-Methyl-D-erythritol 2,4-cyclodiphosphate + Reduced flavodoxin (R10859, EC 1.17.7.3). Catalysed by (E)-4-hydroxy-3-methylbut-2-enyl-diphosphate synthase: ispG1, ispG.
7) 1-Hydroxy-2-methyl-2-butenyl 4-diphosphate <=> Isopentenyl diphosphate. 1-Hydroxy-2-methyl-2-butenyl 4-diphosphate + 2 Reduced ferredoxin + 2 H+ <=> Isopentenyl diphosphate + 2 Oxidized ferredoxin + H2O (R05884, EC 1.17.7.4). Catalysed by 4-hydroxy-3-methylbut-2-en-1-yl diphosphate reductase: ispH (SNOUR_16065).
8) Isopentenyl diphosphate <=> Dimethylallyl diphosphate (R01123, EC 5.3.3.2). Catalysed by isopentenyl-diphosphate Delta-isomerase: idi (SNOUR_08920).

Heme biosynthesis, bacteria, glutamyl-tRNA => coproporphyrin III => heme (module M00926, complete in this genome)
1) L-Glutamyl-tRNA(Glu) <=> (S)-4-Amino-5-oxopentanoate. L-Glutamyl-tRNA(Glu) + NADPH + H+ <=> (S)-4-Amino-5-oxopentanoate + tRNA(Glu) + NADP+ (R04109, EC 1.2.1.70). Catalysed by glutamyl-tRNA reductase: hemA (SNOUR_22530).
2) (S)-4-Amino-5-oxopentanoate <=> 5-Aminolevulinate. 5-Aminolevulinate <=> (S)-4-Amino-5-oxopentanoate (R02272, EC 5.4.3.8). Catalysed by glutamate-1-semialdehyde 2,1-aminomutase: hemL (SNOUR_22685), SNOUR_37175, SNOUR_37845.
3) 5-Aminolevulinate <=> Porphobilinogen. 2 5-Aminolevulinate <=> Porphobilinogen + 2 H2O (R00036, EC 4.2.1.24). Catalysed by porphobilinogen synthase: hemB (SNOUR_22545).
4) Porphobilinogen <=> Hydroxymethylbilane. 4 Porphobilinogen + H2O <=> Hydroxymethylbilane + 4 Ammonia (R00084, EC 2.5.1.61). Catalysed by hydroxymethylbilane synthase: hemC1 (SNOUR_22535), hemC2 (SNOUR_37970).
5) Hydroxymethylbilane <=> Uroporphyrinogen III. Hydroxymethylbilane <=> Uroporphyrinogen III + H2O (R03165, EC 4.2.1.75). Catalysed by uroporphyrinogen-III synthase: SNOUR_25715; uroporphyrinogen III methyltransferase / synthase: SNOUR_22540.
6) Uroporphyrinogen III <=> Coproporphyrinogen III. Uroporphyrinogen III <=> Coproporphyrinogen III + 4 CO2 (R03197, EC 4.1.1.37). Catalysed by uroporphyrinogen decarboxylase: hemE (SNOUR_11935).
7) Coproporphyrinogen III <=> Coproporphyrin III. Coproporphyrinogen III + 3 Oxygen <=> Coproporphyrin III + 3 Hydrogen peroxide (R04178, EC 1.3.3.15). Catalysed by protoporphyrinogen/coproporphyrinogen III oxidase: SNOUR_11905.
8) Coproporphyrin III <=> Fe-coproporphyrin III. Fe-coproporphyrin III + 2 H+ <=> Coproporphyrin III + Fe2+ (R11329, EC 4.99.1.9). Catalysed by protoporphyrin/coproporphyrin ferrochelatase: hemH (SNOUR_12385).
9) Fe-coproporphyrin III <=> Heme. Fe-coproporphyrin III + 2 Hydrogen peroxide <=> Heme + 2 CO2 + 4 H2O (R11522, EC 1.3.98.5). Catalysed by hydrogen peroxide-dependent heme synthase: SNOUR_11900.

Deoxyribonucleotide biosynthesis, ADP/GDP/CDP/UDP => dATP/dGTP/dCTP/dUTP (module M00053, complete in this genome)
1) ADP <=> dADP. dADP + Thioredoxin disulfide + H2O <=> Thioredoxin + ADP (R02017, EC 1.17.4.1). Catalysed by ribonucleoside-diphosphate reductase alpha chain: nrdJ (SNOUR_12760), SNOUR_15350; ribonucleoside-diphosphate reductase beta chain: SNOUR_15355.
2) dADP <=> dATP. ATP + dADP <=> ADP + dATP (R01137, EC 2.7.4.6). Catalysed by nucleoside-diphosphate kinase: ndk (SNOUR_27285).
3) New starting compound: GDP <=> dGDP. dGDP + Thioredoxin disulfide + H2O <=> GDP + Thioredoxin (R02019, EC 1.17.4.1). Catalysed by ribonucleoside-diphosphate reductase alpha chain: nrdJ, SNOUR_15350; ribonucleoside-diphosphate reductase beta chain: SNOUR_15355.
4) dGDP <=> dGTP. ATP + dGDP <=> ADP + dGTP (R01857, EC 2.7.4.6). Catalysed by nucleoside-diphosphate kinase: ndk.
5) New starting compound: CDP <=> dCDP. dCDP + Thioredoxin disulfide + H2O <=> Thioredoxin + CDP (R02024, EC 1.17.4.1). Catalysed by ribonucleoside-diphosphate reductase alpha chain: nrdJ, SNOUR_15350; ribonucleoside-diphosphate reductase beta chain: SNOUR_15355.
6) dCDP <=> dCTP. ATP + dCDP <=> ADP + dCTP (R02326, EC 2.7.4.6). Catalysed by nucleoside-diphosphate kinase: ndk.
7) New starting compound: UDP <=> dUDP. dUDP + Thioredoxin disulfide + H2O <=> Thioredoxin + UDP (R02018, EC 1.17.4.1). Catalysed by ribonucleoside-diphosphate reductase alpha chain: nrdJ, SNOUR_15350; ribonucleoside-diphosphate reductase beta chain: SNOUR_15355.
8) dUDP <=> dUTP. ATP + dUDP <=> ADP + dUTP (R02331, EC 2.7.4.6). Catalysed by nucleoside-diphosphate kinase: ndk.

Siroheme biosynthesis, glutamyl-tRNA => siroheme (module M00846, complete in this genome)
1) L-Glutamyl-tRNA(Glu) <=> (S)-4-Amino-5-oxopentanoate. Reaction R04109 (hemA), as in step 1 of module M00926.
2) (S)-4-Amino-5-oxopentanoate <=> 5-Aminolevulinate. Reaction R02272 (hemL, SNOUR_37175, SNOUR_37845), as in step 2 of module M00926.
3) 5-Aminolevulinate <=> Porphobilinogen. Reaction R00036 (hemB), as in step 3 of module M00926.
4) Porphobilinogen <=> Hydroxymethylbilane. Reaction R00084 (hemC1, hemC2), as in step 4 of module M00926.
5) Hydroxymethylbilane <=> Uroporphyrinogen III. Reaction R03165 (SNOUR_25715, SNOUR_22540), as in step 5 of module M00926.
6) Uroporphyrinogen III <=> Precorrin 2. 2 S-Adenosyl-L-methionine + Uroporphyrinogen III <=> 2 S-Adenosyl-L-homocysteine + Precorrin 2 (R03194, EC 2.1.1.107). Catalysed by uroporphyrin-III C-methyltransferase / precorrin-2 dehydrogenase / sirohydrochlorin ferrochelatase: SNOUR_32675; uroporphyrinogen III methyltransferase / synthase: SNOUR_22540.
7) Precorrin 2 <=> Sirohydrochlorin. Precorrin 2 + NAD+ <=> Sirohydrochlorin + NADH + H+ (R03947, EC 1.3.1.76). Catalysed by uroporphyrin-III C-methyltransferase / precorrin-2 dehydrogenase / sirohydrochlorin ferrochelatase: SNOUR_32675.
8) Sirohydrochlorin <=> Siroheme. Siroheme + 2 H+ <=> Fe2+ + Sirohydrochlorin (R02864, EC 4.99.1.4). Catalysed by uroporphyrin-III C-methyltransferase / precorrin-2 dehydrogenase / sirohydrochlorin ferrochelatase: SNOUR_32675.

Pyrimidine deoxyribonucleotide biosynthesis, UDP => dTTP (module M00938, complete in this genome)
1) UDP <=> dUDP. Reaction R02018 (nrdJ, SNOUR_15350, SNOUR_15355), as in step 7 of module M00053.
2) dUDP <=> dUTP. Reaction R02331 (ndk), as in step 8 of module M00053.
3) dUTP <=> dUMP. dUTP + H2O <=> dUMP + Diphosphate (R02100, EC 3.6.1.23). Catalysed by dUTP diphosphatase: dut (SNOUR_12340).
4) dUMP <=> dTMP. dUMP + 5,10-Methylenetetrahydrofolate <=> Dihydrofolate + dTMP (R02101, EC 2.1.1.45). Catalysed by thymidylate synthase: SNOUR_07975, thyA (SNOUR_39305). Alternatively: 5,10-Methylenetetrahydrofolate + dUMP + NADPH + H+ <=> Tetrahydrofolate + dTMP + NADP+ (R06613, EC 2.1.1.148). Catalysed by thymidylate synthase (FAD): thyX (SNOUR_13085).
5) dTMP <=> dTDP. ATP + dTMP <=> ADP + dTDP (R02094, EC 2.7.4.9). Catalysed by dTMP kinase: SNOUR_19455.
6) dTDP <=> dTTP. ATP + dTDP <=> ADP + dTTP (R02093, EC 2.7.4.6). Catalysed by nucleoside-diphosphate kinase: ndk.

UDP-MurNAc biosynthesis, Fru-6P => UDP-MurNAc (module M00995, complete in this genome)
1) D-Fructose 6-phosphate <=> D-Glucosamine 6-phosphate. L-Glutamine + D-Fructose 6-phosphate <=> L-Glutamate + D-Glucosamine 6-phosphate (R00768, EC 2.6.1.16). Catalysed by glutamine---fructose-6-phosphate transaminase (isomerizing): SNOUR_23435, SNOUR_26435.
2) D-Glucosamine 6-phosphate <=> alpha-D-Glucosamine 1-phosphate. alpha-D-Glucosamine 1-phosphate <=> D-Glucosamine 6-phosphate (R02060, EC 5.4.2.10). Catalysed by phosphoglucosamine mutase: glmM (SNOUR_23420).
3) alpha-D-Glucosamine 1-phosphate <=> N-Acetyl-alpha-D-glucosamine 1-phosphate. Acetyl-CoA + alpha-D-Glucosamine 1-phosphate <=> CoA + N-Acetyl-alpha-D-glucosamine 1-phosphate (R05332, EC 2.3.1.157). Catalysed by bifunctional UDP-N-acetylglucosamine pyrophosphorylase / glucosamine-1-phosphate N-acetyltransferase: glmU (SNOUR_24750).
